1003201.3 (emmamglass/PATHGENN): Phenylalanine, tyrosine and tryptophan biosynthesis
Organism: Rickettsia typhi str. TH1527
5 reactions and 3 genes.
The model file names no subsystems; reactions are grouped by the subsystem or pathway that their identifiers have in BiGG, VMH, KEGG or MetaCyc, so a group may be only a fragment of its pathway.
Gene identifiers with a prefix, such as sen:SACE_5354, appear to be sequence matches in KEGG and can belong to other species.

- Chorismate + L-Glutamine → Anthranilate + Pyruvate + L-Glutamate + H+ in the cytosol. ANS (EC 4.1.3.27), encoded by sen:SACE_5354.
- NH3 + Chorismate → H2O + Pyruvate + H+ + Anthranilate in the cytosol. Chorismate Pyruvate-Lyase (Amino-Accepting; Anthranilate-Forming) (EC 4.1.3.27), encoded by sen:SACE_5354.
- Shikimate + NADP ⇌ 3-Dehydroshikimate + NADPH + H+ in the cytosol. Shikimate 5-Dehydrogenase (EC 1.1.1.25, 1.1.1.282), encoded by tig:THII_0952.
- Pretyrosine + H+ → H2O + CO2 + L-Phenylalanine in the cytosol. L-Arogenate hydro-lyase (decarboxylating) (EC 4.2.1.51, 4.2.1.91), encoded by aoz:HUE56_11680.
- Prephenate + H+ → H2O + CO2 + Phenylpyruvate in the cytosol. Prephenate Dehydratase (EC 4.2.1.51, 4.2.1.91), encoded by aoz:HUE56_11680.

Genes: sen:SACE_5354, tig:THII_0952, aoz:HUE56_11680